Thiamine metabolism in Clostridioides difficile CD196
Subsystem of 645462.3 (emmamglass/PATHGENN), a genome-scale metabolic model of Clostridioides difficile CD196. It holds 9 reactions and 16 genes.
The model file names no subsystems; reactions are grouped by the subsystem or pathway that their identifiers have in BiGG, VMH, KEGG or MetaCyc, so a group may be only a fragment of its pathway.
Identifiers like cdc:CD196_1523 are KEGG genes, often of other species, which seem to stand in for this genome's matching genes.

1. Hydroxyethylthiazole Kinase (rxn31983_c), EC 2.7.1.50
   4-Methyl-5--2-hydroxyethyl-thiazole + ATP ⇌ 4-Methyl-5--2-phosphoethyl-thiazole + ADP + H+  (cytosol)
   Genes: cdc:CD196_1523 or bmet:BMMGA3_07545 or beo:BEH_07000

2. Tmp-Ppase (rxn29006_c), EC 2.5.1.3
   4-Amino-2-methyl-5-diphosphomethylpyrimidine + H+ + 4-Methyl-5--2-phosphoethyl-thiazole ⇌ Thiamine phosphate + PPi  (cytosol)
   Genes: pbj:VN24_01925 or cdf:CD630_17060 or cdc:CD196_1524

3. Rxnqt-4191.D (rxn33098_c), EC 3.1.3.-, 3.1.3.100, 3.1.3.2
   H2O + Thiamine phosphate → Thiamin + Phosphate + H+  (cytosol)
   Genes: llm:llmg_1854 or psuu:Psuf_007680 or cpy:Cphy_1463 or cdf:CD630_25760 or cdc:CD196_3166

4. Thiamine Pyrophosphokinase (rxn32226_c), EC 2.7.6.2
   ATP + Thiamin ⇌ TPP + AMP + H+  (cytosol)
   Genes: jpo:G7058_02120 or cdc:CD196_2413

5. Thiamin Diphosphate Phosphohydrolase (rxn31790_c), EC 3.6.1.15
   H2O + TPP ⇌ Phosphate + H+ + Thiamine phosphate  (cytosol)
   Genes: psuu:Psuf_007680 or cpy:Cphy_1463 or cdf:CD630_25760 or cdc:CD196_3166

6. 2-(2-carboxy-4-methylthiazol-5-yl)ethyl phosphate isomerase (rxn16823_c), EC 5.3.99.10
   (2R,5Z)-4-methyl-5-[2-(phosphonatooxy)ethylidene]-2,5-dihydro-1,3-thiazole-2-carboxylate → 2-(2-Carboxy-4-methylthiazol-5-yl)ethyl phosphate  (cytosol)
   Genes: bthi:BTK_04255

7. Hydroxymethylpyrimidine Kinase (Phosphorylating) (rxn28046_c), EC 2.7.1.49
   Toxopyrimidine + ATP ⇌ ADP + H+ + 4-Amino-5-phosphomethyl-2-methylpyrimidine  (cytosol)
   Genes: cdf:CD630_15990

8. Hydroxymethylpyrimidine Phosphokinase (rxn28109_c), EC 2.7.4.7
   4-Amino-5-phosphomethyl-2-methylpyrimidine + ATP ⇌ ADP + 4-Amino-2-methyl-5-diphosphomethylpyrimidine  (cytosol)
   Genes: cdf:CD630_15990

9. 1-Deoxy-D-Xylulose-5-Phosphate Synthase (rxn27845_c), EC 2.2.1.7
   Pyruvate + H+ + Glyceraldehyde3-phosphate → CO2 + 1-deoxy-D-xylulose5-phosphate  (cytosol)
   Genes: cdc:CD196_1067